iAM957_Two-cell_model (extrevaro/CYANICA): Reactions with no subsystem (part 2 of 7)
Organism: an organism or community that the file does not name
1611 reactions.

reaction | equation | compartment | EC | gene rule | PMID
Vegetative_EAR80y | Vegetative_h + Vegetative_nadph + Vegetative_toct2eACP -> Vegetative_nadp + Vegetative_ocACP | cytosol | - | - | -
Vegetative_3OAR100 | Vegetative_h + Vegetative_nadph + Vegetative_3odecACP <-> Vegetative_nadp + Vegetative_3hdecACP | cytosol | - | - | -
Vegetative_3HAD100 | Vegetative_3hdecACP -> Vegetative_h2o + Vegetative_tdec2eACP | cytosol | - | - | -
Vegetative_MICITDr | Vegetative_h2o + Vegetative_2mcacn <-> Vegetative_micit | cytosol | - | - | -
Vegetative_MCITL2 | Vegetative_micit <-> Vegetative_pyr + Vegetative_succ | cytosol | - | - | -
Vegetative_ACHBS | Vegetative_h + Vegetative_pyr + Vegetative_2obut -> Vegetative_co2 + Vegetative_2ahbut | cytosol | - | - | -
Vegetative_KARA2i | Vegetative_h + Vegetative_nadph + Vegetative_2ahbut -> Vegetative_nadp + Vegetative_23dhmp | cytosol | - | - | -
Vegetative_DHAD2 | Vegetative_23dhmp -> Vegetative_h2o + Vegetative_3mop | cytosol | - | - | -
Vegetative_ILETA | Vegetative_akg + Vegetative_ile-L <-> Vegetative_glu-L + Vegetative_3mop | cytosol | - | - | -
Vegetative_GLNS | Vegetative_atp + Vegetative_nh4 + Vegetative_glu-L -> Vegetative_adp + Vegetative_h + Vegetative_pi + Vegetative_gln-L | cytosol | - | - | -
Vegetative_GLUPRT | Vegetative_h2o + Vegetative_prpp + Vegetative_gln-L -> Vegetative_ppi + Vegetative_glu-L + Vegetative_pram | cytosol | - | - | -
Vegetative_ASPTA | Vegetative_akg + Vegetative_asp-L <-> Vegetative_oaa + Vegetative_glu-L | cytosol | - | - | -
Vegetative_DABAAT | Vegetative_glu-L + Vegetative_aspsa <-> 2 Vegetative_h + Vegetative_akg + Vegetative_24dab | cytosol | - | - | -
Vegetative_DABDC | Vegetative_24dab -> Vegetative_co2 + Vegetative_13dampp | cytosol | - | - | -
Vegetative_13DAMPPOX | Vegetative_h2o + Vegetative_o2 + Vegetative_13dampp -> Vegetative_nh4 + Vegetative_h2o2 + Vegetative_bamppald | cytosol | - | - | -
Vegetative_BAMPPALDOX | Vegetative_h2o + Vegetative_nad + Vegetative_bamppald -> 2 Vegetative_h + Vegetative_nadh + Vegetative_ala-B | cytosol | - | - | -
Vegetative_PANTS | Vegetative_atp + Vegetative_ala-B + Vegetative_pant-R -> Vegetative_h + Vegetative_ppi + Vegetative_amp + Vegetative_pnto-R | cytosol | - | - | -
Vegetative_3OAS100 | Vegetative_h + Vegetative_malACP + Vegetative_ocACP -> Vegetative_co2 + Vegetative_ACP + Vegetative_3odecACP | cytosol | - | - | -
Vegetative_UAGAAT | Vegetative_uacgam + Vegetative_3hmrsACP <-> Vegetative_ACP + Vegetative_u3aga | cytosol | - | - | -
Vegetative_UHGADA | Vegetative_h2o + Vegetative_u3aga -> Vegetative_ac + Vegetative_u3hga | cytosol | - | - | -
Vegetative_U23GAAT | Vegetative_3hmrsACP + Vegetative_u3hga -> Vegetative_h + Vegetative_ACP + Vegetative_u23ga | cytosol | - | - | -
Vegetative_EAR100y | Vegetative_h + Vegetative_nadph + Vegetative_tdec2eACP -> Vegetative_nadp + Vegetative_dcaACP | cytosol | - | - | -
Vegetative_3OAS120 | Vegetative_h + Vegetative_malACP + Vegetative_dcaACP -> Vegetative_co2 + Vegetative_ACP + Vegetative_3oddecACP | cytosol | - | - | -
Vegetative_3OAR120 | Vegetative_h + Vegetative_nadph + Vegetative_3oddecACP <-> Vegetative_nadp + Vegetative_3hddecACP | cytosol | - | - | -
Vegetative_3HAD120 | Vegetative_3hddecACP -> Vegetative_h2o + Vegetative_tddec2eACP | cytosol | - | - | -
Vegetative_MI1PP | Vegetative_h2o + Vegetative_mi1p-D -> Vegetative_pi + Vegetative_inost | cytosol | - | - | -
Vegetative_GLCP2 | Vegetative_pi + Vegetative_bglycogen -> Vegetative_g1p | cytosol | - | - | -
Vegetative_G1PTT | Vegetative_h + Vegetative_g1p + Vegetative_dttp -> Vegetative_ppi + Vegetative_dtdpglu | cytosol | - | - | -
Vegetative_TDPGDH | Vegetative_dtdpglu -> Vegetative_h2o + Vegetative_dtdp4d6dg | cytosol | - | - | -
Vegetative_TDPDRE | Vegetative_dtdp4d6dg -> Vegetative_dtdp4d6dm | cytosol | - | - | -
Vegetative_TDPDRR | Vegetative_h + Vegetative_nadph + Vegetative_dtdp4d6dm -> Vegetative_nadp + Vegetative_dtdprmn | cytosol | - | - | -
Vegetative_3OAR140 | Vegetative_h + Vegetative_nadph + Vegetative_3omrsACP <-> Vegetative_nadp + Vegetative_3hmrsACP | cytosol | - | - | -
Vegetative_3HAD140 | Vegetative_3hmrsACP -> Vegetative_h2o + Vegetative_tmrs2eACP | cytosol | - | - | -
Vegetative_MI3PP | Vegetative_h2o + Vegetative_mi3p-D -> Vegetative_pi + Vegetative_inost | cytosol | - | - | -
Vegetative_X5PPK | Vegetative_pi + Vegetative_xu5p-D -> Vegetative_h2o + Vegetative_g3p + Vegetative_actp | cytosol | - | - | -
Vegetative_TKT1 | Vegetative_xu5p-D + Vegetative_r5p <-> Vegetative_g3p + Vegetative_s7p | cytosol | - | - | -
Vegetative_DXPS | Vegetative_h + Vegetative_g3p + Vegetative_pyr -> Vegetative_co2 + Vegetative_dxyl5p | cytosol | - | - | -
Vegetative_PDX5PS | Vegetative_nad + Vegetative_dxyl5p + Vegetative_phthr -> Vegetative_h + Vegetative_pi + 2 Vegetative_h2o + Vegetative_nadh + Vegetative_co2 + Vegetative_pdx5p | cytosol | - | - | -
Vegetative_MI4PP | Vegetative_h2o + Vegetative_mi4p-D -> Vegetative_pi + Vegetative_inost | cytosol | - | - | -
Vegetative_MTAP | Vegetative_pi + Vegetative_5mta -> Vegetative_ade + Vegetative_5mdr1p | cytosol | - | - | -
Vegetative_MTRI | Vegetative_5mdr1p -> Vegetative_5mdru1p | cytosol | - | - | -
Vegetative_OCBT | Vegetative_cbp + Vegetative_orn <-> Vegetative_h + Vegetative_pi + Vegetative_citr-L | cytosol | - | - | -
Vegetative_ARGSS | Vegetative_atp + Vegetative_asp-L + Vegetative_citr-L -> Vegetative_h + Vegetative_ppi + Vegetative_amp + Vegetative_argsuc | cytosol | - | - | -
Vegetative_ARGSL | Vegetative_argsuc <-> Vegetative_fum + Vegetative_arg-L | cytosol | - | - | -
Vegetative_ARGN | Vegetative_h2o + Vegetative_arg-L -> Vegetative_urea + Vegetative_orn | cytosol | - | - | -
Vegetative_ORNTACr | Vegetative_glu-L + Vegetative_acorn <-> Vegetative_orn + Vegetative_acglu | cytosol | - | - | -
Vegetative_ACGK | Vegetative_atp + Vegetative_acglu -> Vegetative_adp + Vegetative_acg5p | cytosol | - | - | -
Vegetative_AGPR | Vegetative_pi + Vegetative_nadp + Vegetative_acg5sa <-> Vegetative_h + Vegetative_nadph + Vegetative_acg5p | cytosol | - | - | -
Vegetative_3OAS121 | Vegetative_h + Vegetative_malACP + Vegetative_cdec3eACP -> Vegetative_co2 + Vegetative_ACP + Vegetative_3ocddec5eACP | cytosol | - | - | -
Vegetative_3OAR121 | Vegetative_h + Vegetative_nadph + Vegetative_3ocddec5eACP -> Vegetative_nadp + Vegetative_3hcddec5eACP | cytosol | - | - | -
Vegetative_3HAD121 | Vegetative_3hcddec5eACP -> Vegetative_h2o + Vegetative_t3c5ddeceACP | cytosol | - | - | -
Vegetative_SBP | Vegetative_h2o + Vegetative_s17bp -> Vegetative_pi + Vegetative_s7p | cytosol | - | - | -
Vegetative_PSCVT | Vegetative_pep + Vegetative_skm5p <-> Vegetative_pi + Vegetative_3psme | cytosol | - | - | -
Vegetative_CHORS | Vegetative_3psme -> Vegetative_pi + Vegetative_chor | cytosol | - | - | -
Vegetative_CHORM | Vegetative_chor -> Vegetative_pphn | cytosol | - | - | -
Vegetative_PPNDH | Vegetative_h + Vegetative_pphn -> Vegetative_h2o + Vegetative_co2 + Vegetative_phpyr | cytosol | - | - | -
Vegetative_PSP_L | Vegetative_h2o + Vegetative_pser-L -> Vegetative_pi + Vegetative_ser-L | cytosol | - | - | -
Vegetative_NMNHYD | Vegetative_h2o + Vegetative_nmn <-> Vegetative_h + Vegetative_pi + Vegetative_rnam | cytosol | - | - | -
Vegetative_EAR120y | Vegetative_h + Vegetative_nadph + Vegetative_tddec2eACP -> Vegetative_nadp + Vegetative_ddcaACP | cytosol | - | - | -
Vegetative_3OAS140 | Vegetative_h + Vegetative_malACP + Vegetative_ddcaACP -> Vegetative_co2 + Vegetative_ACP + Vegetative_3omrsACP | cytosol | - | - | -
Vegetative_FA120ACPHi | Vegetative_h2o + Vegetative_ddcaACP -> Vegetative_h + Vegetative_ACP + Vegetative_ddca | cytosol | - | - | -
Vegetative_EAR121y | Vegetative_h + Vegetative_nadph + Vegetative_t3c5ddeceACP -> Vegetative_nadp + Vegetative_cddec5eACP | cytosol | - | - | -
Vegetative_3OAS141 | Vegetative_h + Vegetative_malACP + Vegetative_cddec5eACP -> Vegetative_co2 + Vegetative_ACP + Vegetative_3ocmrs7eACP | cytosol | - | - | -
Vegetative_3OAR141 | Vegetative_h + Vegetative_nadph + Vegetative_3ocmrs7eACP -> Vegetative_nadp + Vegetative_3hcmrs7eACP | cytosol | - | - | -
Vegetative_3HAD141 | Vegetative_3hcmrs7eACP -> Vegetative_h2o + Vegetative_t3c7mrseACP | cytosol | - | - | -
Vegetative_SFGTH | Vegetative_h2o + Vegetative_sfglutth -> Vegetative_h + Vegetative_gthrd + Vegetative_for | cytosol | - | - | -
Vegetative_GTHOr | Vegetative_h + Vegetative_nadph + Vegetative_gthox <-> Vegetative_nadp + 2 Vegetative_gthrd | cytosol | - | - | -
Vegetative_Biomass_Hetro | 39.2951 Vegetative_atp [cytosol] + 35.5469 Vegetative_h2o [cytosol] + 0.001787 Vegetative_nad [cytosol] + 4.5e-05 Vegetative_nadh [cytosol] + 0.000335 Vegetative_nadph [cytosol] + 0.000112 Vegetative_nadp [cytosol] + 0.084527 Vegetative_utp [cytosol] + 0.063092 Vegetative_gtp [cytosol] + 0.062788 Vegetative_ctp [cytosol] + 0.000168 Vegetative_coa [cytosol] + 0.000279 Vegetative_accoa [cytosol] + 9.8e-05 Vegetative_succoa [cytosol] + 0.616747 Vegetative_glycogen [cytosol] + 0.01136 Vegetative_nh4 [cytosol] + 0.203302 Vegetative_gln-L [cytosol] + 0.224914 Vegetative_glu-L [cytosol] + 0.000223 Vegetative_gthrd [cytosol] + 0.000223 Vegetative_10fthf [cytosol] + 0.000223 Vegetative_thf [cytosol] + 0.234072 Vegetative_ser-L [cytosol] + 0.24213 Vegetative_gly [cytosol] + 0.000223 Vegetative_mlthf [cytosol] + 0.295245 Vegetative_ala-L [cytosol] + 3.1e-05 Vegetative_malcoa [cytosol] + 0.003787 Vegetative_so4 [cytosol] + 0.035166 Vegetative_cys-L [cytosol] + 0.00522 Vegetative_sqdg160 [cytosol] + 0.00038 Vegetative_sqdg161 [cytosol] + 0.00044 Vegetative_sqdg180 [cytosol] + 0.00271 Vegetative_sqdg181 [cytosol] + 0.00126 Vegetative_sqdg182:9:12 [cytosol] + 1e-06 Vegetative_sqdg183:9:12:15 [cytosol] + 0.009933 Vegetative_mgdg160 [cytosol] + 0.011782 Vegetative_mgdg161 [cytosol] + 4.3e-05 Vegetative_mgdg180 [cytosol] + 0.010105 Vegetative_mgdg181 [cytosol] + 0.010707 Vegetative_mgdg182:9:12 [cytosol] + 0.000258 Vegetative_mgdg183:9:12:15 [cytosol] + 0.002772 Vegetative_dgdg160 [cytosol] + 0.004536 Vegetative_dgdg161 [cytosol] + 2.8e-05 Vegetative_dgdg180 [cytosol] + 0.002604 Vegetative_dgdg181 [cytosol] + 0.003752 Vegetative_dgdg182:9:12 [cytosol] + 0.000154 Vegetative_dgdg183:9:12:15 [cytosol] + 0.006276 Vegetative_pg160 [cytosol] + 0.000276 Vegetative_pg161 [cytosol] + 4.8e-05 Vegetative_pg180 [cytosol] + 0.003684 Vegetative_pg181 [cytosol] + 0.001704 Vegetative_pg182:9:12 [cytosol] + 1e-06 Vegetative_pg183:9:12:15 [cytosol] + 0.176927 Vegetative_asp-L [cytosol] + 0.021526 Vegetative_dttp [cytosol] + 0.015297 Vegetative_dgtp [cytosol] + 0.015238 Vegetative_dctp [cytosol] + 0.021659 Vegetative_datp [cytosol] + 0.167037 Vegetative_asn-L [cytosol] + 0.184986 Vegetative_arg-L [cytosol] + 0.213925 Vegetative_thr-L [cytosol] + 0.000223 Vegetative_5mthf [cytosol] + 0.064104 Vegetative_met-L [cytosol] + 0.000223 Vegetative_amet [cytosol] + 0.244328 Vegetative_val-L [cytosol] + 0.173997 Vegetative_lys-L [cytosol] + 0.171433 Vegetative_pro-L [cytosol] + 0.000223 Vegetative_fad [cytosol] + 0.03327 Vegetative_ptrc [cytosol] + 0.0685 Vegetative_his-L [cytosol] + 0.112457 Vegetative_tyr-L [cytosol] + 0.143227 Vegetative_phe-L [cytosol] + 0.000223 Vegetative_chor [cytosol] + 0.052749 Vegetative_trp-L [cytosol] + 0.006744 Vegetative_spmd [cytosol] + 0.025761 Vegetative_lipidAds [cytosol] + 5.5e-05 Vegetative_udcpdp [cytosol] + 0.012588 Vegetative_murein5p5p [periplasm] + 0.000223 Vegetative_thmpp [cytosol] + 0.000223 Vegetative_ribflv [cytosol] + 0.000223 Vegetative_pydx5p [cytosol] + 0.25312 Vegetative_ile-L [cytosol] + 0.401475 Vegetative_leu-L [cytosol] + 0.003029 Vegetative_cu2 [cytosol] + 0.006816 Vegetative_fe2 [cytosol] + 0.000223 Vegetative_pheme [cytosol] + 0.000223 Vegetative_hemeO [cytosol] + 0.003029 Vegetative_cobalt2 [cytosol] + 0.000223 Vegetative_adocbl [cytosol] + 0.007573 Vegetative_mg2 [cytosol] + 0.015148 Vegetative_cholphya [cytosol] + 2e-06 Vegetative_gtocophe [cytosol] + 0.000445 Vegetative_atocophe [cytosol] + 7e-06 Vegetative_dtocophe [cytosol] + 1.2e-05 Vegetative_btocophe [cytosol] + 0.000745 Vegetative_gcarote [cytosol] + 0.001862 Vegetative_bcarote [cytosol] + 0.000726 Vegetative_echin [cytosol] + 0.000354 Vegetative_cantha [cytosol] + 0.003787 Vegetative_na1 [cytosol] + 0.003029 Vegetative_mobd [cytosol] + 0.006816 Vegetative_fe3 [cytosol] + 0.003029 Vegetative_mn2 [cytosol] + 0.003029 Vegetative_zn2 [cytosol] + 0.004544 Vegetative_ca2 [cytosol] + 0.1704 Vegetative_k [cytosol] -> 39.21 Vegetative_adp [cytosol] + 39.21 Vegetative_h [cytosol] + 39.2062 Vegetative_pi [cytosol] + 0.369248 Vegetative_ppi [cytosol] | several | - | - | -
Vegetative_EAR140y | Vegetative_h + Vegetative_nadph + Vegetative_tmrs2eACP -> Vegetative_nadp + Vegetative_myrsACP | cytosol | - | - | -
Vegetative_3OAS160 | Vegetative_h + Vegetative_malACP + Vegetative_myrsACP -> Vegetative_co2 + Vegetative_ACP + Vegetative_3opalmACP | cytosol | - | - | -
Vegetative_3OAR160 | Vegetative_h + Vegetative_nadph + Vegetative_3opalmACP <-> Vegetative_nadp + Vegetative_3hpalmACP | cytosol | - | - | -
Vegetative_3HAD160 | Vegetative_3hpalmACP -> Vegetative_h2o + Vegetative_tpalm2eACP | cytosol | - | - | -
Vegetative_BPNT2 | Vegetative_h2o + Vegetative_paps -> Vegetative_pi + Vegetative_aps | cytosol | - | - | -
Vegetative_ADSK | Vegetative_atp + Vegetative_aps -> Vegetative_adp + Vegetative_h + Vegetative_paps | cytosol | - | - | -
Vegetative_EAR141y | Vegetative_h + Vegetative_nadph + Vegetative_t3c7mrseACP -> Vegetative_nadp + Vegetative_tdeACP | cytosol | - | - | -
Vegetative_3OAR180 | Vegetative_h + Vegetative_nadph + Vegetative_3ooctdACP <-> Vegetative_nadp + Vegetative_3hoctaACP | cytosol | - | - | -
Vegetative_3HAD180 | Vegetative_3hoctaACP -> Vegetative_h2o + Vegetative_toctd2eACP | cytosol | - | - | -
Vegetative_FA80ACPHi | Vegetative_h2o + Vegetative_ocACP -> Vegetative_h + Vegetative_ACP + Vegetative_octa | cytosol | - | - | -
Vegetative_3OAS161 | Vegetative_h + Vegetative_malACP + Vegetative_tdeACP -> Vegetative_co2 + Vegetative_ACP + Vegetative_3ocpalm9eACP | cytosol | - | - | -
Vegetative_3OAR161 | Vegetative_h + Vegetative_nadph + Vegetative_3ocpalm9eACP -> Vegetative_nadp + Vegetative_3hcpalm9eACP | cytosol | - | - | -
Vegetative_3HAD161 | Vegetative_3hcpalm9eACP -> Vegetative_h2o + Vegetative_t3c9palmeACP | cytosol | - | - | -
Vegetative_FA100ACPHi | Vegetative_h2o + Vegetative_dcaACP -> Vegetative_h + Vegetative_ACP + Vegetative_dca | cytosol | - | - | -
Vegetative_EAR160y | Vegetative_h + Vegetative_nadph + Vegetative_tpalm2eACP -> Vegetative_nadp + Vegetative_palmACP | cytosol | - | - | -
Vegetative_SSALyr | Vegetative_h2o + Vegetative_nadp + Vegetative_sucsal <-> 2 Vegetative_h + Vegetative_nadph + Vegetative_succ | cytosol | - | - | -
Vegetative_EAR161y | Vegetative_h + Vegetative_nadph + Vegetative_t3c9palmeACP -> Vegetative_nadp + Vegetative_hdeACP | cytosol | - | - | -
Vegetative_3OAS181 | Vegetative_h + Vegetative_malACP + Vegetative_hdeACP -> Vegetative_co2 + Vegetative_ACP + Vegetative_3ocvac11eACP | cytosol | - | - | -
Vegetative_3OAR181 | Vegetative_h + Vegetative_nadph + Vegetative_3ocvac11eACP -> Vegetative_nadp + Vegetative_3hcvac11eACP | cytosol | - | - | -
Vegetative_3HAD181 | Vegetative_3hcvac11eACP -> Vegetative_h2o + Vegetative_t3c11vaceACP | cytosol | - | - | -
Vegetative_FA140ACPHi | Vegetative_h2o + Vegetative_myrsACP -> Vegetative_h + Vegetative_ACP + Vegetative_ttdca | cytosol | - | - | -
Vegetative_3OAS180 | Vegetative_h + Vegetative_malACP + Vegetative_palmACP -> Vegetative_co2 + Vegetative_ACP + Vegetative_3ooctdACP | cytosol | - | - | -
Vegetative_EAR180y | Vegetative_h + Vegetative_nadph + Vegetative_toctd2eACP -> Vegetative_nadp + Vegetative_ocdcaACP | cytosol | - | - | -
Vegetative_HSDy | Vegetative_nadp + Vegetative_hom-L <-> Vegetative_h + Vegetative_nadph + Vegetative_aspsa | cytosol | - | - | -
Vegetative_DHDPS | Vegetative_pyr + Vegetative_aspsa -> Vegetative_h + 2 Vegetative_h2o + Vegetative_23dhdp | cytosol | - | - | -
Vegetative_DHDPRy | Vegetative_h + Vegetative_nadph + Vegetative_23dhdp -> Vegetative_nadp + Vegetative_thdp | cytosol | - | - | -
Vegetative_PACALDOR | Vegetative_h2o + Vegetative_nadp + Vegetative_pacald <-> 2 Vegetative_h + Vegetative_nadph + Vegetative_pac | cytosol | - | - | -
Vegetative_EAR181y | Vegetative_h + Vegetative_nadph + Vegetative_t3c11vaceACP -> Vegetative_nadp + Vegetative_octeACP | cytosol | - | - | -
Vegetative_4HOXPACDOX | Vegetative_h2o + Vegetative_nadp + Vegetative_4hoxpacd <-> 2 Vegetative_h + Vegetative_nadph + Vegetative_4hphac | cytosol | - | - | -
Vegetative_SQLS | Vegetative_h + Vegetative_nadph + 2 Vegetative_frdp -> Vegetative_nadp + 2 Vegetative_ppi + Vegetative_sql | cytosol | - | - | -
Vegetative_PYDXOR | Vegetative_h + Vegetative_nadph + Vegetative_pydx <-> Vegetative_nadp + Vegetative_pydxn | cytosol | - | - | -
Vegetative_DHFR | Vegetative_h + Vegetative_nadph + Vegetative_dhf <-> Vegetative_nadp + Vegetative_thf | cytosol | - | - | -
Vegetative_MTHFD | Vegetative_nadp + Vegetative_mlthf <-> Vegetative_nadph + Vegetative_methf | cytosol | - | - | -
Vegetative_FOMETR | Vegetative_h + Vegetative_5fthf <-> Vegetative_h2o + Vegetative_methf | cytosol | - | - | -
Vegetative_FA141ACPHi | Vegetative_h2o + Vegetative_tdeACP -> Vegetative_h + Vegetative_ACP + Vegetative_ttdcea | cytosol | - | - | -
Vegetative_SQD1 | Vegetative_h + Vegetative_udpg + Vegetative_so3 -> Vegetative_h2o + Vegetative_udpsq | cytosol | - | - | -
Vegetative_FA160ACPHi | Vegetative_h2o + Vegetative_palmACP -> Vegetative_h + Vegetative_ACP + Vegetative_hdca | cytosol | - | - | -
Vegetative_DASYN161 | Vegetative_h + Vegetative_ctp + Vegetative_pa161 -> Vegetative_ppi + Vegetative_cdpdhdec9eg | cytosol | - | - | -
Vegetative_PGSA161 | Vegetative_glyc3p + Vegetative_cdpdhdec9eg -> Vegetative_h + Vegetative_cmp + Vegetative_pgp161 | cytosol | - | - | -
Vegetative_DASYN180 | Vegetative_h + Vegetative_ctp + Vegetative_pa180 -> Vegetative_ppi + Vegetative_cdpdodecg | cytosol | - | - | -
Vegetative_PGSA180 | Vegetative_glyc3p + Vegetative_cdpdodecg -> Vegetative_h + Vegetative_cmp + Vegetative_pgp180 | cytosol | - | - | -
Vegetative_DASYN181 | Vegetative_h + Vegetative_ctp + Vegetative_pa181 -> Vegetative_ppi + Vegetative_cdpdodec11eg | cytosol | - | - | -
Vegetative_PGSA181 | Vegetative_glyc3p + Vegetative_cdpdodec11eg -> Vegetative_h + Vegetative_cmp + Vegetative_pgp181 | cytosol | - | - | -
Vegetative_DASYN182(9:12) | Vegetative_h + Vegetative_ctp + Vegetative_pa182:9:12 -> Vegetative_ppi + Vegetative_cdpdodec912eg | cytosol | - | - | -
Vegetative_PGSA182(9:12) | Vegetative_glyc3p + Vegetative_cdpdodec912eg -> Vegetative_h + Vegetative_cmp + Vegetative_pgp182:9:12 | cytosol | - | - | -
Vegetative_DASYN183(9:12:15) | Vegetative_h + Vegetative_ctp + Vegetative_pa183:9:12:15 -> Vegetative_ppi + Vegetative_cdpdodec91215eg | cytosol | - | - | -
Vegetative_PGSA183(9:12:15) | Vegetative_glyc3p + Vegetative_cdpdodec91215eg -> Vegetative_h + Vegetative_cmp + Vegetative_pgp183:9:12:15 | cytosol | - | - | -
Vegetative_DES::9 | 2 Vegetative_h + 2 Vegetative_fdxr-2:2 + Vegetative_o2 + Vegetative_ocdcaACP -> 2 Vegetative_h2o + 2 Vegetative_fdxo-2:2 + Vegetative_octe(9)ACP | cytosol | - | - | -
Vegetative_FA161ACPHi | Vegetative_h2o + Vegetative_hdeACP -> Vegetative_h + Vegetative_ACP + Vegetative_hdcea | cytosol | - | - | -
Vegetative_DES::12 | 2 Vegetative_h + 2 Vegetative_fdxr-2:2 + Vegetative_o2 + Vegetative_octe(9)ACP -> 2 Vegetative_h2o + 2 Vegetative_fdxo-2:2 + Vegetative_octe(9:12)ACP | cytosol | - | - | -
Vegetative_FA180ACPHi | Vegetative_h2o + Vegetative_ocdcaACP -> Vegetative_h + Vegetative_ACP + Vegetative_ocdca | cytosol | - | - | -
Vegetative_DES::15 | 2 Vegetative_h + 2 Vegetative_fdxr-2:2 + Vegetative_o2 + Vegetative_octe(9:12)ACP -> 2 Vegetative_h2o + 2 Vegetative_fdxo-2:2 + Vegetative_octe(9:12:15)ACP | cytosol | - | - | -
Vegetative_FA181ACPHi | Vegetative_h2o + Vegetative_octeACP -> Vegetative_h + Vegetative_ACP + Vegetative_ocdcea | cytosol | - | - | -
Vegetative_GUAD | Vegetative_h + Vegetative_h2o + Vegetative_gua -> Vegetative_nh4 + Vegetative_xan | cytosol | - | - | -
Vegetative_CTPS1 | Vegetative_atp + Vegetative_utp + Vegetative_nh4 -> Vegetative_adp + 2 Vegetative_h + Vegetative_pi + Vegetative_ctp | cytosol | - | - | -
Vegetative_DCTPD2 | Vegetative_h + Vegetative_h2o + Vegetative_ctp -> Vegetative_utp + Vegetative_nh4 | cytosol | - | - | -
Vegetative_MCSNAHr | Vegetative_h + Vegetative_h2o + Vegetative_5mcsn <-> Vegetative_nh4 + Vegetative_thym | cytosol | - | - | -
Vegetative_CCGS | Vegetative_atp + Vegetative_nh4 + Vegetative_cdg -> Vegetative_adp + Vegetative_h + Vegetative_pi + Vegetative_h2o + Vegetative_preq0 | cytosol | - | - | -
Vegetative_SQLC2 | Vegetative_h2o + Vegetative_sql -> Vegetative_dpterol | cytosol | - | - | -
Vegetative_PAPA160 | Vegetative_h2o + Vegetative_pa160 -> Vegetative_pi + Vegetative_12dgr160 | cytosol | - | - | -
Vegetative_DAGK160 | Vegetative_atp + Vegetative_12dgr160 -> Vegetative_adp + Vegetative_h + Vegetative_pa160 | cytosol | - | - | -
Vegetative_ADA | Vegetative_h + Vegetative_h2o + Vegetative_adn -> Vegetative_nh4 + Vegetative_ins | cytosol | - | - | -
Vegetative_INSH | Vegetative_h2o + Vegetative_ins -> Vegetative_rib-D + Vegetative_hxan | cytosol | - | - | -
Vegetative_XAND2 | Vegetative_h2o + Vegetative_nad + Vegetative_hxan -> Vegetative_h + Vegetative_nadh + Vegetative_xan | cytosol | - | - | -
Vegetative_DADA | Vegetative_h + Vegetative_h2o + Vegetative_dad-2 -> Vegetative_nh4 + Vegetative_din | cytosol | - | - | -
Vegetative_UREA | 2 Vegetative_h + Vegetative_h2o + Vegetative_urea -> Vegetative_co2 + 2 Vegetative_nh4 | cytosol | - | - | -
Vegetative_DHORTS | Vegetative_h2o + Vegetative_dhor-S <-> Vegetative_h + Vegetative_cbasp | cytosol | - | - | -
Vegetative_OMPDC | Vegetative_h + Vegetative_orot5p -> Vegetative_co2 + Vegetative_ump | cytosol | - | - | -
Vegetative_NTD2 | Vegetative_h2o + Vegetative_ump -> Vegetative_pi + Vegetative_uri | cytosol | - | - | -
Vegetative_DCTPD | Vegetative_h + Vegetative_h2o + Vegetative_dctp -> Vegetative_nh4 + Vegetative_dutp | cytosol | - | - | -
Vegetative_CSND | Vegetative_h + Vegetative_h2o + Vegetative_csn -> Vegetative_nh4 + Vegetative_ura | cytosol | - | - | -
Vegetative_UPPRT | Vegetative_prpp + Vegetative_ura -> Vegetative_ppi + Vegetative_ump | cytosol | - | - | -
Vegetative_TRDR | Vegetative_h + Vegetative_nadph + Vegetative_trdox -> Vegetative_nadp + Vegetative_trdrd | cytosol | - | - | -
Vegetative_DVPCHLDR | Vegetative_h + Vegetative_nadph + Vegetative_dvpchlld <-> Vegetative_nadp + Vegetative_pchlld | cytosol | - | - | -
Vegetative_DVCHLDR | Vegetative_h + Vegetative_nadph + Vegetative_dvchlld <-> Vegetative_nadp + Vegetative_chlld | cytosol | - | - | -
Vegetative_CHPHYS | Vegetative_h + Vegetative_chlld + Vegetative_phdp -> Vegetative_ppi + Vegetative_cholphya | cytosol | - | - | -
Vegetative_PHYTEDH2 | Vegetative_nadp + Vegetative_phytoe -> Vegetative_h + Vegetative_nadph + Vegetative_phytof | cytosol | - | - | -
Vegetative_TMDS3 | Vegetative_h + Vegetative_nadph + Vegetative_mlthf + Vegetative_dump -> Vegetative_nadp + Vegetative_thf + Vegetative_dtmp | cytosol | - | - | -
Vegetative_NTD5 | Vegetative_h2o + Vegetative_dtmp -> Vegetative_pi + Vegetative_thymd | cytosol | - | - | -
Vegetative_PHYTFDH2 | Vegetative_nadp + Vegetative_phytof -> Vegetative_h + Vegetative_nadph + Vegetative_zcarote | cytosol | - | - | -
Vegetative_ASADi | Vegetative_h + Vegetative_nadph + Vegetative_4pasp -> Vegetative_pi + Vegetative_nadp + Vegetative_aspsa | cytosol | - | - | -
Vegetative_OMCDC | Vegetative_h + Vegetative_3c4mop -> Vegetative_co2 + Vegetative_4mop | cytosol | - | - | -
Vegetative_LEUTAi | Vegetative_glu-L + Vegetative_4mop -> Vegetative_akg + Vegetative_leu-L | cytosol | - | - | -
Vegetative_TAUDO | Vegetative_akg + Vegetative_o2 + Vegetative_taur -> Vegetative_h + Vegetative_co2 + Vegetative_succ + Vegetative_aacald + Vegetative_so3 | cytosol | - | - | -
Vegetative_LDAPAT | Vegetative_h + Vegetative_h2o + Vegetative_glu-L + Vegetative_thdp -> Vegetative_akg + Vegetative_26dap-LL | cytosol | - | - | -
Vegetative_DAPE | Vegetative_26dap-LL <-> Vegetative_26dap-M | cytosol | - | - | -
Vegetative_DAPDC | Vegetative_h + Vegetative_26dap-M -> Vegetative_co2 + Vegetative_lys-L | cytosol | - | - | -
Vegetative_LYSH | Vegetative_h + Vegetative_nadph + Vegetative_o2 + Vegetative_lys-L -> Vegetative_h2o + Vegetative_nadp + Vegetative_hylys | cytosol | - | - | -
Vegetative_PAPA161 | Vegetative_h2o + Vegetative_pa161 -> Vegetative_pi + Vegetative_12dgr161 | cytosol | - | - | -
Vegetative_DAGK161 | Vegetative_atp + Vegetative_12dgr161 -> Vegetative_adp + Vegetative_h + Vegetative_pa161 | cytosol | - | - | -
Vegetative_G5SD | Vegetative_h + Vegetative_nadph + Vegetative_glu5p -> Vegetative_pi + Vegetative_nadp + Vegetative_glu5sa | cytosol | - | - | -
Vegetative_PUTA3 | Vegetative_h2o + Vegetative_nad + Vegetative_glu5sa -> 2 Vegetative_h + Vegetative_nadh + Vegetative_glu-L | cytosol | - | - | -
Vegetative_ACGS | Vegetative_accoa + Vegetative_glu-L -> Vegetative_h + Vegetative_coa + Vegetative_acglu | cytosol | - | - | -
Vegetative_PACCOAL | Vegetative_atp + Vegetative_coa + Vegetative_pac -> Vegetative_ppi + Vegetative_amp + Vegetative_phaccoa | cytosol | - | - | -
Vegetative_SUCBZL | Vegetative_atp + Vegetative_coa + Vegetative_sucbz -> Vegetative_ppi + Vegetative_amp + Vegetative_sbzcoa | cytosol | - | - | -
Vegetative_DHNCOAS | Vegetative_h + Vegetative_sbzcoa -> Vegetative_h2o + Vegetative_14dhncoa | cytosol | - | - | -
Vegetative_DHNCOAT | Vegetative_h2o + Vegetative_14dhncoa -> Vegetative_h + Vegetative_coa + Vegetative_dhna | cytosol | - | - | -
Vegetative_P5CR | 2 Vegetative_h + Vegetative_nadph + Vegetative_1pyr5c -> Vegetative_nadp + Vegetative_pro-L | cytosol | - | - | -
Vegetative_PROD2 | Vegetative_pro-L + Vegetative_fad -> Vegetative_h + Vegetative_1pyr5c + Vegetative_fadh2 | cytosol | - | - | -
Vegetative_P5CD | 2 Vegetative_h2o + Vegetative_nad + Vegetative_1pyr5c -> Vegetative_h + Vegetative_nadh + Vegetative_glu-L | cytosol | - | - | -
Vegetative_ACOTA | Vegetative_akg + Vegetative_acorn <-> Vegetative_glu-L + Vegetative_acg5sa | cytosol | - | - | -
Vegetative_GLU5K | Vegetative_atp + Vegetative_glu-L -> Vegetative_adp + Vegetative_glu5p | cytosol | - | - | -
Vegetative_HSTPT | Vegetative_glu-L + Vegetative_imacp -> Vegetative_akg + Vegetative_hisp | cytosol | - | - | -
Vegetative_ABTA | Vegetative_akg + Vegetative_4abut -> Vegetative_glu-L + Vegetative_sucsal | cytosol | - | - | -
Vegetative_TYRTA | Vegetative_akg + Vegetative_tyr-L <-> Vegetative_glu-L + Vegetative_34hpp | cytosol | - | - | -
Vegetative_34HPPOR | Vegetative_o2 + Vegetative_34hpp -> Vegetative_co2 + Vegetative_hgentis | cytosol | - | - | -
Vegetative_HGPHT | Vegetative_h + Vegetative_hgentis + Vegetative_phdp -> Vegetative_co2 + Vegetative_ppi + Vegetative_2m6phol | cytosol | - | - | -
Vegetative_MPBQ | Vegetative_amet + Vegetative_2m6phol <-> Vegetative_h + Vegetative_ahcys + Vegetative_23dmphol | cytosol | - | - | -
Vegetative_TOCOPHS1 | Vegetative_23dmphol <-> Vegetative_gtocophe | cytosol | - | - | -
Vegetative_TOCOPHOM1 | Vegetative_amet + Vegetative_gtocophe <-> Vegetative_h + Vegetative_ahcys + Vegetative_atocophe | cytosol | - | - | -
Vegetative_AHCi | Vegetative_h2o + Vegetative_ahcys -> Vegetative_adn + Vegetative_hcys-L | cytosol | - | - | -
Vegetative_CYSTS | Vegetative_ser-L + Vegetative_hcys-L -> Vegetative_h2o + Vegetative_cyst-L | cytosol | - | - | -
Vegetative_CYSTGL | Vegetative_h2o + Vegetative_cyst-L -> Vegetative_nh4 + Vegetative_cys-L + Vegetative_2obut | cytosol | - | - | -
Vegetative_ICYSDS | Vegetative_cys-L + Vegetative_iscs -> Vegetative_ala-L + Vegetative_iscssh | cytosol | - | - | -
Vegetative_ALATRS | Vegetative_atp + Vegetative_ala-L + Vegetative_trnaala -> Vegetative_ppi + Vegetative_amp + Vegetative_alatrna | cytosol | - | - | -
Vegetative_THZPSN3 | Vegetative_atp + Vegetative_h + Vegetative_nadph + Vegetative_iscssh + Vegetative_dxyl5p + Vegetative_dhgly -> 2 Vegetative_h2o + Vegetative_nadp + Vegetative_co2 + Vegetative_ppi + Vegetative_amp + Vegetative_iscs + Vegetative_4mpetz | cytosol | - | - | -
Vegetative_TMPPP | Vegetative_h + Vegetative_2mahmp + Vegetative_4mpetz -> Vegetative_ppi + Vegetative_thmmp | cytosol | - | - | -
Vegetative_TMPK | Vegetative_atp + Vegetative_thmmp -> Vegetative_adp + Vegetative_thmpp | cytosol | - | - | -
Vegetative_PAPA180 | Vegetative_h2o + Vegetative_pa180 -> Vegetative_pi + Vegetative_12dgr180 | cytosol | - | - | -
Vegetative_DAGK180 | Vegetative_atp + Vegetative_12dgr180 -> Vegetative_adp + Vegetative_h + Vegetative_pa180 | cytosol | - | - | -
Vegetative_P5CRx | 2 Vegetative_h + Vegetative_nadh + Vegetative_1pyr5c -> Vegetative_nad + Vegetative_pro-L | cytosol | - | - | -
Vegetative_XAND | Vegetative_h2o + Vegetative_nad + Vegetative_xan -> Vegetative_h + Vegetative_nadh + Vegetative_urate | cytosol | - | - | -
Vegetative_HPROa | 2 Vegetative_h + Vegetative_nadh + Vegetative_1p3h5c -> Vegetative_nad + Vegetative_4hpro-LT | cytosol | - | - | -
Vegetative_IMPD | Vegetative_h2o + Vegetative_nad + Vegetative_imp -> Vegetative_h + Vegetative_nadh + Vegetative_xmp | cytosol | - | - | -
Vegetative_HPROb | 2 Vegetative_h + Vegetative_nadph + Vegetative_1p3h5c -> Vegetative_nadp + Vegetative_4hpro-LT | cytosol | - | - | -
Vegetative_PHCHGS | Vegetative_h + Vegetative_h2o + Vegetative_1p3h5c <-> Vegetative_4hglusa | cytosol | - | - | -
Vegetative_4HGLSD | Vegetative_h2o + Vegetative_nad + Vegetative_4hglusa <-> 2 Vegetative_h + Vegetative_nadh + Vegetative_e4hglu | cytosol | - | - | -
Vegetative_EHGLAT | Vegetative_akg + Vegetative_e4hglu -> Vegetative_glu-L + Vegetative_4h2oglt | cytosol | - | - | -
Vegetative_PHETA1 | Vegetative_akg + Vegetative_phe-L <-> Vegetative_glu-L + Vegetative_phpyr | cytosol | - | - | -
Vegetative_GLUR | Vegetative_glu-D <-> Vegetative_glu-L | cytosol | - | - | -
Vegetative_OHPBAT | Vegetative_glu-L + Vegetative_ohpb <-> Vegetative_akg + Vegetative_phthr | cytosol | - | - | -
Vegetative_ORNTA | Vegetative_akg + Vegetative_orn -> Vegetative_glu-L + Vegetative_glu5sa | cytosol | - | - | -
Vegetative_VALTA | Vegetative_akg + Vegetative_val-L <-> Vegetative_glu-L + Vegetative_3mob | cytosol | - | - | -
Vegetative_IPPS | Vegetative_h2o + Vegetative_accoa + Vegetative_3mob -> Vegetative_h + Vegetative_coa + Vegetative_3c3hmp | cytosol | - | - | -
Vegetative_IPPMIb | Vegetative_h2o + Vegetative_2ippm <-> Vegetative_3c3hmp | cytosol | - | - | -
Vegetative_ARGDC | Vegetative_h + Vegetative_arg-L -> Vegetative_co2 + Vegetative_agm | cytosol | - | - | -
Vegetative_AGMT | Vegetative_h2o + Vegetative_agm -> Vegetative_urea + Vegetative_ptrc | cytosol | - | - | -
Vegetative_SPMS | Vegetative_ptrc + Vegetative_ametam -> Vegetative_h + Vegetative_5mta + Vegetative_spmd | cytosol | - | - | -
Vegetative_34DHOXPEGOX | Vegetative_h + Vegetative_nadh + Vegetative_34dhmald <-> Vegetative_nad + Vegetative_34dhoxpeg | cytosol | - | - | -
Vegetative_CHOLD | Vegetative_nad + Vegetative_chol -> Vegetative_h + Vegetative_nadh + Vegetative_betald | cytosol | - | - | -
Vegetative_CINNDO | Vegetative_h + Vegetative_nadh + Vegetative_o2 + Vegetative_cinnm -> Vegetative_nad + Vegetative_cenchddd | cytosol | - | - | -
Vegetative_EMMD | Vegetative_nad + Vegetative_r3mmal -> Vegetative_h + Vegetative_nadh + Vegetative_co2 + Vegetative_2obut | cytosol | - | - | -
Vegetative_PPPNDO | Vegetative_h + Vegetative_nadh + Vegetative_o2 + Vegetative_pppn -> Vegetative_nad + Vegetative_cechddd | cytosol | - | - | -
Vegetative_IPMD | Vegetative_nad + Vegetative_3c2hmp -> Vegetative_h + Vegetative_nadh + Vegetative_3c4mop | cytosol | - | - | -
Vegetative_3M4HDXPAC | Vegetative_h2o + Vegetative_nad + Vegetative_3mox4hpac <-> 2 Vegetative_h + Vegetative_nadh + Vegetative_homoval | cytosol | - | - | -
Vegetative_5HOXINDACTOX | Vegetative_h2o + Vegetative_nad + Vegetative_5hoxindact <-> 2 Vegetative_h + Vegetative_nadh + Vegetative_5hoxindoa | cytosol | - | - | -
Vegetative_MELATNOX | Vegetative_h + Vegetative_nadph + Vegetative_o2 + Vegetative_melatn -> Vegetative_h2o + Vegetative_nadp + Vegetative_6hoxmelatn | cytosol | - | - | -
Vegetative_PAPA181 | Vegetative_h2o + Vegetative_pa181 -> Vegetative_pi + Vegetative_12dgr181 | cytosol | - | - | -
Vegetative_DAGK181 | Vegetative_atp + Vegetative_12dgr181 -> Vegetative_adp + Vegetative_h + Vegetative_pa181 | cytosol | - | - | -
Vegetative_INDPYRD | Vegetative_h + Vegetative_indpyr -> Vegetative_co2 + Vegetative_id3acald | cytosol | - | - | -
Vegetative_ALDD20x | Vegetative_h2o + Vegetative_nad + Vegetative_id3acald -> 2 Vegetative_h + Vegetative_nadh + Vegetative_ind3ac | cytosol | - | - | -
Vegetative_IGPS | Vegetative_h + Vegetative_2cpr5p -> Vegetative_h2o + Vegetative_co2 + Vegetative_3ig3p | cytosol | - | - | -
Vegetative_TRPS1 | Vegetative_ser-L + Vegetative_3ig3p -> Vegetative_h2o + Vegetative_g3p + Vegetative_trp-L | cytosol | - | - | -
Vegetative_PAPA182(9:12) | Vegetative_h2o + Vegetative_pa182:9:12 -> Vegetative_pi + Vegetative_12dgr182:9:12 | cytosol | - | - | -
Vegetative_DAGK182(9:12) | Vegetative_atp + Vegetative_12dgr182:9:12 -> Vegetative_adp + Vegetative_h + Vegetative_pa182:9:12 | cytosol | - | - | -